One subsystem of AGORA2 Staphylococcus saprophyticus subsp saprophyticus ATCC 15305, a genome-scale metabolic model of Staphylococcus saprophyticus subsp saprophyticus ATCC 15305, version 2.01: 3 reactions and 7 genes.

1. biotin-[acetyl-CoA-carboxylase] ligase, irreversible, EC 6.2.1.11, 6.3.4.9, 6.3.4.10, 6.3.4.11, 6.3.4.15
   Biotinyl-5-AMP + Diphosphate => ATP + Biotin + proton  (cytosol)
   Genes: g.966.peg.683
   MetaNetX MNXR934

2. biotin-carboxyl-carrier-protein:carbon-dioxide ligase (ADP-forming)
   Holocarboxylase (biotin covalent bound to Lys residue of apoC) + ATP + Bicarbonate => ADP + Carboxybiotin-carboxyl-carrier protein + proton + hydrogenphosphate  (cytosol)
   Genes: g.966.peg.824 and g.966.peg.961 and g.966.peg.591 and unknown gene

3. Biotinidase (Biotin), EC 3.5.1.12
   Biocytin + Water => Biotin + L-lysine  (cytosol)
   Genes: g.966.peg.1708 or g.966.peg.1513 or g.966.peg.1918
   MetaNetX MNXR96331

Genes: g.966.peg.683, g.966.peg.824, g.966.peg.961, g.966.peg.591, g.966.peg.1708, g.966.peg.1513, g.966.peg.1918

Subsystem: Biotin metabolism